Pathway: Vitamin B6 metabolism - Rhizobium sp. BT03
KEGG pathway rhiz00750
Organism: Rhizobium sp. BT03 (Prokaryotes > Bacteria > Alphaproteobacteria > Rhizobium)
Derived from the reference map by orthology, which does not show that the pathway is active here.
Only part of this genome's gene assignments is listed here.
Class: Metabolism > Metabolism of cofactors and vitamins

Reactions:
* O-Phospho-4-hydroxy-L-threonine => 2-Amino-3-oxo-4-phosphonooxybutyrate. O-Phospho-4-hydroxy-L-threonine + NAD+ <=> 2-Amino-3-oxo-4-phosphonooxybutyrate + NADH + H+ (R05681, EC 1.1.1.262). Catalysed by 4-hydroxythreonine-4-phosphate dehydrogenase: pdxA (QMO80_001126).
* 2-Amino-3-oxo-4-phosphonooxybutyrate => 3-Amino-2-oxopropyl phosphate. 2-Amino-3-oxo-4-phosphonooxybutyrate <=> 3-Amino-2-oxopropyl phosphate + CO2 (R07406, EC 1.1.1.262). Catalysed by 4-hydroxythreonine-4-phosphate dehydrogenase: pdxA.
* O-Phospho-4-hydroxy-L-threonine => 4-Hydroxy-L-threonine. O-Phospho-4-hydroxy-L-threonine + H2O <=> 4-Hydroxy-L-threonine + Orthophosphate (R05086, EC 4.2.3.1). Catalysed by threonine synthase: thrC (QMO80_001581).
* Pyridoxal => Pyridoxal phosphate. ATP + Pyridoxal <=> ADP + Pyridoxal phosphate (R00174, EC 2.7.1.35). Catalysed by pyridoxine kinase: pdxY (QMO80_002664).
* Pyridoxine => Pyridoxine phosphate. ATP + Pyridoxine <=> ADP + Pyridoxine phosphate (R01909, EC 2.7.1.35). Catalysed by pyridoxine kinase: pdxY.
* Pyridoxamine => Pyridoxamine phosphate. ATP + Pyridoxamine <=> ADP + Pyridoxamine phosphate (R02493, EC 2.7.1.35). Catalysed by pyridoxine kinase: pdxY.
